One subsystem of AGORA2 Staphylococcus aureus subsp aureus VRS2, a genome-scale metabolic model of Staphylococcus aureus subsp aureus VRS2, version 2.01: 3 reactions and 2 genes.

1. 6, 7-Dihydropteridine Reductase, EC 1.5.1.34
   6,7-dihydrobiopterin + H+ + NADH → NAD+ + 5,6,7,8-tetrahydrobiopterin  (cytosol)
   Genes: MQC_RS17565

2. GTP Cyclohydrolase I, EC 3.5.4.16
   GTP + H2O → 7,8-dihydroneopterin 3-triphosphate(4-) + Formate + H+  (cytosol)
   Genes: 1116215.3.492_2.peg

3. NADPH:6, 7-Dihydropteridine Oxidoreductase Ec:1.5.1.34
   6,7-dihydrobiopterin + H+ + NADPH → NADP+ + 5,6,7,8-tetrahydrobiopterin  (cytosol)
   Genes: MQC_RS17565

Genes: MQC_RS17565, 1116215.3.492_2.peg

Subsystem: Tetrahydrobiopterin metabolism